A KEGG organism pathway
Organism: Klebsiella terrigena (Prokaryotes > Bacteria > Enterobacteria > Klebsiella)
The steps and any description are KEGG's general ones. This genome's genes are matched to them by orthology.

## Reaction sequence 1
1. Acetyl-[acyl-carrier protein] + Malonyl-[acyl-carrier protein] => Acetoacetyl-[acp]. Acetyl-[acyl-carrier protein] + Malonyl-[acyl-carrier protein] <=> Acetoacetyl-[acp] + CO2 + Acyl-carrier protein (R04355, EC 2.3.1.179, 2.3.1.41). Catalysed by 3-oxoacyl-[acyl-carrier-protein] synthase I: fabF_2 (NCTC13098_00342), fabB_1 (NCTC13098_01929); 3-oxoacyl-[acyl-carrier-protein] synthase II: fabF_1 (NCTC13098_00339), fabF_3 (NCTC13098_04452).
2. Acetoacetyl-[acp] => (3R)-3-Hydroxybutanoyl-[acyl-carrier protein]. (3R)-3-Hydroxybutanoyl-[acyl-carrier protein] + NADP+ <=> Acetoacetyl-[acp] + NADPH + H+ (R04533, EC 1.1.1.100). Catalysed by 3-oxoacyl-[acyl-carrier protein] reductase: fabG_2 (NCTC13098_00340), fabG_7 (NCTC13098_03655), fabG_11 (NCTC13098_04454), fabG_14 (NCTC13098_04868), fabG_16 (NCTC13098_05975).
3. (3R)-3-Hydroxybutanoyl-[acyl-carrier protein] => But-2-enoyl-[acyl-carrier protein]. (3R)-3-Hydroxybutanoyl-[acyl-carrier protein] <=> But-2-enoyl-[acyl-carrier protein] + H2O (R04428, EC 4.2.1.59). Catalysed by 3-hydroxyacyl-[acyl-carrier protein] dehydratase / trans-2-decenoyl-[acyl-carrier protein] isomerase: fabA (NCTC13098_04994); 3-hydroxyacyl-[acyl-carrier-protein] dehydratase: fabZ (NCTC13098_06069).
4. But-2-enoyl-[acyl-carrier protein] => Butyryl-[acp]. Butyryl-[acp] + NAD+ <=> But-2-enoyl-[acyl-carrier protein] + NADH + H+ (R04429, EC 1.3.1.9). Catalysed by enoyl-[acyl-carrier protein] reductase I: fabI (NCTC13098_04125). Alternatively: Butyryl-[acp] + NADP+ <=> But-2-enoyl-[acyl-carrier protein] + NADPH + H+ (R04430, EC 1.3.1.10). Catalysed by enoyl-[acyl-carrier protein] reductase I: fabI.
5. Butyryl-[acp] + Malonyl-[acyl-carrier protein] => 3-Oxohexanoyl-[acp]. Butyryl-[acp] + Malonyl-[acyl-carrier protein] <=> 3-Oxohexanoyl-[acp] + CO2 + Acyl-carrier protein (R04952, EC 2.3.1.179, 2.3.1.41). Catalysed by 3-oxoacyl-[acyl-carrier-protein] synthase I: fabF_2, fabB_1; 3-oxoacyl-[acyl-carrier-protein] synthase II: fabF_1, fabF_3.
6. 3-Oxohexanoyl-[acp] => (3R)-3-Hydroxyhexanoyl-[acyl-carrier protein]. (3R)-3-Hydroxyhexanoyl-[acyl-carrier protein] + NADP+ <=> 3-Oxohexanoyl-[acp] + NADPH + H+ (R04953, EC 1.1.1.100). Catalysed by 3-oxoacyl-[acyl-carrier protein] reductase: fabG_2, fabG_7, fabG_11, fabG_14, fabG_16.
7. (3R)-3-Hydroxyhexanoyl-[acyl-carrier protein] => trans-Hex-2-enoyl-[acp]. (3R)-3-Hydroxyhexanoyl-[acyl-carrier protein] <=> trans-Hex-2-enoyl-[acp] + H2O (R04954, EC 4.2.1.59). Catalysed by 3-hydroxyacyl-[acyl-carrier protein] dehydratase / trans-2-decenoyl-[acyl-carrier protein] isomerase: fabA; 3-hydroxyacyl-[acyl-carrier-protein] dehydratase: fabZ.
8. trans-Hex-2-enoyl-[acp] => Hexanoyl-[acp]. Hexanoyl-[acp] + NAD+ <=> trans-Hex-2-enoyl-[acp] + NADH + H+ (R04955, EC 1.3.1.9). Catalysed by enoyl-[acyl-carrier protein] reductase I: fabI. Alternatively: Hexanoyl-[acp] + NADP+ <=> trans-Hex-2-enoyl-[acp] + NADPH + H+ (R04956, EC 1.3.1.10). Catalysed by enoyl-[acyl-carrier protein] reductase I: fabI.
9. Hexanoyl-[acp] + Malonyl-[acyl-carrier protein] => 3-Oxooctanoyl-[acp]. Hexanoyl-[acp] + Malonyl-[acyl-carrier protein] <=> 3-Oxooctanoyl-[acp] + CO2 + Acyl-carrier protein (R04957, EC 2.3.1.179, 2.3.1.41). Catalysed by 3-oxoacyl-[acyl-carrier-protein] synthase I: fabF_2, fabB_1; 3-oxoacyl-[acyl-carrier-protein] synthase II: fabF_1, fabF_3.
10. 3-Oxooctanoyl-[acp] => (3R)-3-Hydroxyoctanoyl-[acyl-carrier protein]. (3R)-3-Hydroxyoctanoyl-[acyl-carrier protein] + NADP+ <=> 3-Oxooctanoyl-[acp] + NADPH + H+ (R04536, EC 1.1.1.100). Catalysed by 3-oxoacyl-[acyl-carrier protein] reductase: fabG_2, fabG_7, fabG_11, fabG_14, fabG_16.
11. (3R)-3-Hydroxyoctanoyl-[acyl-carrier protein] => trans-Oct-2-enoyl-[acp]. (3R)-3-Hydroxyoctanoyl-[acyl-carrier protein] <=> trans-Oct-2-enoyl-[acp] + H2O (R04537, EC 4.2.1.59). Catalysed by 3-hydroxyacyl-[acyl-carrier protein] dehydratase / trans-2-decenoyl-[acyl-carrier protein] isomerase: fabA; 3-hydroxyacyl-[acyl-carrier-protein] dehydratase: fabZ.
12. trans-Oct-2-enoyl-[acp] => Octanoyl-[acp]. Octanoyl-[acp] + NAD+ <=> trans-Oct-2-enoyl-[acp] + NADH + H+ (R04958, EC 1.3.1.9). Catalysed by enoyl-[acyl-carrier protein] reductase I: fabI. Alternatively: Octanoyl-[acp] + NADP+ <=> trans-Oct-2-enoyl-[acp] + NADPH + H+ (R04959, EC 1.3.1.10). Catalysed by enoyl-[acyl-carrier protein] reductase I: fabI.
13. Octanoyl-[acp] + Malonyl-[acyl-carrier protein] => 3-Oxodecanoyl-[acp]. Octanoyl-[acp] + Malonyl-[acyl-carrier protein] <=> 3-Oxodecanoyl-[acp] + CO2 + Acyl-carrier protein (R04960, EC 2.3.1.179, 2.3.1.41). Catalysed by 3-oxoacyl-[acyl-carrier-protein] synthase I: fabF_2, fabB_1; 3-oxoacyl-[acyl-carrier-protein] synthase II: fabF_1, fabF_3.
14. 3-Oxodecanoyl-[acp] => (3R)-3-Hydroxydecanoyl-[acyl-carrier protein]. (3R)-3-Hydroxydecanoyl-[acyl-carrier protein] + NADP+ <=> 3-Oxodecanoyl-[acp] + NADPH (R04534, EC 1.1.1.100). Catalysed by 3-oxoacyl-[acyl-carrier protein] reductase: fabG_2, fabG_7, fabG_11, fabG_14, fabG_16.
15. (3R)-3-Hydroxydecanoyl-[acyl-carrier protein] => trans-Dec-2-enoyl-[acp]. (3R)-3-Hydroxydecanoyl-[acyl-carrier protein] <=> trans-Dec-2-enoyl-[acp] + H2O (R04535, EC 4.2.1.59). Catalysed by 3-hydroxyacyl-[acyl-carrier protein] dehydratase / trans-2-decenoyl-[acyl-carrier protein] isomerase: fabA; 3-hydroxyacyl-[acyl-carrier-protein] dehydratase: fabZ.
16. trans-Dec-2-enoyl-[acp] => Decanoyl-[acp]. Decanoyl-[acp] + NAD+ <=> trans-Dec-2-enoyl-[acp] + NADH + H+ (R04961, EC 1.3.1.9). Catalysed by enoyl-[acyl-carrier protein] reductase I: fabI. Alternatively: Decanoyl-[acp] + NADP+ <=> trans-Dec-2-enoyl-[acp] + NADPH + H+ (R04962, EC 1.3.1.10). Catalysed by enoyl-[acyl-carrier protein] reductase I: fabI.
17. Decanoyl-[acp] + Malonyl-[acyl-carrier protein] => 3-Oxododecanoyl-[acp]. Decanoyl-[acp] + Malonyl-[acyl-carrier protein] <=> 3-Oxododecanoyl-[acp] + CO2 + Acyl-carrier protein (R04963, EC 2.3.1.179, 2.3.1.41). Catalysed by 3-oxoacyl-[acyl-carrier-protein] synthase I: fabF_2, fabB_1; 3-oxoacyl-[acyl-carrier-protein] synthase II: fabF_1, fabF_3.
18. 3-Oxododecanoyl-[acp] => (3R)-3-Hydroxydodecanoyl-[acyl-carrier protein]. (3R)-3-Hydroxydodecanoyl-[acyl-carrier protein] + NADP+ <=> 3-Oxododecanoyl-[acp] + NADPH + H+ (R04964, EC 1.1.1.100). Catalysed by 3-oxoacyl-[acyl-carrier protein] reductase: fabG_2, fabG_7, fabG_11, fabG_14, fabG_16.
19. (3R)-3-Hydroxydodecanoyl-[acyl-carrier protein] => trans-Dodec-2-enoyl-[acp]. (3R)-3-Hydroxydodecanoyl-[acyl-carrier protein] <=> trans-Dodec-2-enoyl-[acp] + H2O (R04965, EC 4.2.1.59). Catalysed by 3-hydroxyacyl-[acyl-carrier protein] dehydratase / trans-2-decenoyl-[acyl-carrier protein] isomerase: fabA; 3-hydroxyacyl-[acyl-carrier-protein] dehydratase: fabZ.
20. trans-Dodec-2-enoyl-[acp] => Dodecanoyl-[acyl-carrier protein]. Dodecanoyl-[acyl-carrier protein] + NAD+ <=> trans-Dodec-2-enoyl-[acp] + NADH + H+ (R04724, EC 1.3.1.9). Catalysed by enoyl-[acyl-carrier protein] reductase I: fabI. Alternatively: Dodecanoyl-[acyl-carrier protein] + NADP+ <=> trans-Dodec-2-enoyl-[acp] + NADPH + H+ (R04725, EC 1.3.1.10). Catalysed by enoyl-[acyl-carrier protein] reductase I: fabI.
21. Dodecanoyl-[acyl-carrier protein] + Malonyl-[acyl-carrier protein] => 3-Oxotetradecanoyl-[acp]. Dodecanoyl-[acyl-carrier protein] + Malonyl-[acyl-carrier protein] <=> 3-Oxotetradecanoyl-[acp] + CO2 + Acyl-carrier protein (R04726, EC 2.3.1.179, 2.3.1.41). Catalysed by 3-oxoacyl-[acyl-carrier-protein] synthase I: fabF_2, fabB_1; 3-oxoacyl-[acyl-carrier-protein] synthase II: fabF_1, fabF_3.
22. 3-Oxotetradecanoyl-[acp] => (3R)-3-Hydroxytetradecanoyl-[acyl-carrier protein]. (3R)-3-Hydroxytetradecanoyl-[acyl-carrier protein] + NADP+ <=> 3-Oxotetradecanoyl-[acp] + NADPH + H+ (R04566, EC 1.1.1.100). Catalysed by 3-oxoacyl-[acyl-carrier protein] reductase: fabG_2, fabG_7, fabG_11, fabG_14, fabG_16.
23. (3R)-3-Hydroxytetradecanoyl-[acyl-carrier protein] => trans-Tetradec-2-enoyl-[acp]. (3R)-3-Hydroxytetradecanoyl-[acyl-carrier protein] <=> trans-Tetradec-2-enoyl-[acp] + H2O (R04568, EC 4.2.1.59). Catalysed by 3-hydroxyacyl-[acyl-carrier protein] dehydratase / trans-2-decenoyl-[acyl-carrier protein] isomerase: fabA; 3-hydroxyacyl-[acyl-carrier-protein] dehydratase: fabZ.
24. trans-Tetradec-2-enoyl-[acp] => Tetradecanoyl-[acp]. Tetradecanoyl-[acp] + NAD+ <=> trans-Tetradec-2-enoyl-[acp] + NADH + H+ (R04966, EC 1.3.1.9). Catalysed by enoyl-[acyl-carrier protein] reductase I: fabI. Alternatively: Tetradecanoyl-[acp] + NADP+ <=> trans-Tetradec-2-enoyl-[acp] + NADPH + H+ (R04967, EC 1.3.1.10). Catalysed by enoyl-[acyl-carrier protein] reductase I: fabI.
25. Tetradecanoyl-[acp] + Malonyl-[acyl-carrier protein] => 3-Oxohexadecanoyl-[acp]. Tetradecanoyl-[acp] + Malonyl-[acyl-carrier protein] <=> 3-Oxohexadecanoyl-[acp] + CO2 + Acyl-carrier protein (R04968, EC 2.3.1.179, 2.3.1.41). Catalysed by 3-oxoacyl-[acyl-carrier-protein] synthase I: fabF_2, fabB_1; 3-oxoacyl-[acyl-carrier-protein] synthase II: fabF_1, fabF_3.
26. 3-Oxohexadecanoyl-[acp] => (3R)-3-Hydroxypalmitoyl-[acyl-carrier protein]. (3R)-3-Hydroxypalmitoyl-[acyl-carrier protein] + NADP+ <=> 3-Oxohexadecanoyl-[acp] + NADPH + H+ (R04543, EC 1.1.1.100). Catalysed by 3-oxoacyl-[acyl-carrier protein] reductase: fabG_2, fabG_7, fabG_11, fabG_14, fabG_16.
27. (3R)-3-Hydroxypalmitoyl-[acyl-carrier protein] => trans-Hexadec-2-enoyl-[acp]. (3R)-3-Hydroxypalmitoyl-[acyl-carrier protein] <=> trans-Hexadec-2-enoyl-[acp] + H2O (R04544, EC 4.2.1.59). Catalysed by 3-hydroxyacyl-[acyl-carrier protein] dehydratase / trans-2-decenoyl-[acyl-carrier protein] isomerase: fabA; 3-hydroxyacyl-[acyl-carrier-protein] dehydratase: fabZ.
28. trans-Hexadec-2-enoyl-[acp] => Hexadecanoyl-[acp]. Hexadecanoyl-[acp] + NAD+ <=> trans-Hexadec-2-enoyl-[acp] + NADH + H+ (R04969, EC 1.3.1.9). Catalysed by enoyl-[acyl-carrier protein] reductase I: fabI. Alternatively: Hexadecanoyl-[acp] + NADP+ <=> trans-Hexadec-2-enoyl-[acp] + NADPH + H+ (R04970, EC 1.3.1.10). Catalysed by enoyl-[acyl-carrier protein] reductase I: fabI.

## Reaction sequence 2 (genes listed for only part of it)
1. Palmitoyl-CoA => trans-Hexadec-2-enoyl-CoA. Palmitoyl-CoA + FAD <=> trans-Hexadec-2-enoyl-CoA + FADH2 (R01279, EC 1.3.99.-). Catalysed by acyl-CoA dehydrogenase: NCTC13098_06008.
2. trans-Hexadec-2-enoyl-CoA <=> (S)-3-Hydroxyhexadecanoyl-CoA. (S)-3-Hydroxyhexadecanoyl-CoA <=> trans-Hexadec-2-enoyl-CoA + H2O (R04738, EC 4.2.1.17). Catalysed by enoyl-CoA hydratase: echA8 (NCTC13098_04019); 3-hydroxyacyl-CoA dehydrogenase / enoyl-CoA hydratase / 3-hydroxybutyryl-CoA epimerase: fadJ (NCTC13098_01915); 3-hydroxyacyl-CoA dehydrogenase / enoyl-CoA hydratase / 3-hydroxybutyryl-CoA epimerase / enoyl-CoA isomerase: fadB (NCTC13098_06973).
3. (S)-3-Hydroxyhexadecanoyl-CoA <=> 3-Oxopalmitoyl-CoA. (S)-3-Hydroxyhexadecanoyl-CoA + NAD+ <=> 3-Oxopalmitoyl-CoA + NADH + H+ (R04737, EC 1.1.1.35). Catalysed by 3-hydroxyacyl-CoA dehydrogenase / enoyl-CoA hydratase / 3-hydroxybutyryl-CoA epimerase: fadJ; 3-hydroxyacyl-CoA dehydrogenase / enoyl-CoA hydratase / 3-hydroxybutyryl-CoA epimerase / enoyl-CoA isomerase: fadB.
4. 3-Oxopalmitoyl-CoA <=> Tetradecanoyl-CoA + Acetyl-CoA. Tetradecanoyl-CoA + Acetyl-CoA <=> CoA + 3-Oxopalmitoyl-CoA (R03991, EC 2.3.1.16). Catalysed by acetyl-CoA acyltransferase: fadI_2 (NCTC13098_01914), fadA (NCTC13098_06974).
5. Tetradecanoyl-CoA => trans-Tetradec-2-enoyl-CoA. Tetradecanoyl-CoA + FAD <=> trans-Tetradec-2-enoyl-CoA + FADH2 (R03990, EC 1.3.99.-). Catalysed by acyl-CoA dehydrogenase: NCTC13098_06008.
6. trans-Tetradec-2-enoyl-CoA <=> (S)-3-Hydroxytetradecanoyl-CoA. (S)-3-Hydroxytetradecanoyl-CoA <=> trans-Tetradec-2-enoyl-CoA + H2O (R04740, EC 4.2.1.17). Catalysed by enoyl-CoA hydratase: echA8; 3-hydroxyacyl-CoA dehydrogenase / enoyl-CoA hydratase / 3-hydroxybutyryl-CoA epimerase: fadJ; 3-hydroxyacyl-CoA dehydrogenase / enoyl-CoA hydratase / 3-hydroxybutyryl-CoA epimerase / enoyl-CoA isomerase: fadB.
7. (S)-3-Hydroxytetradecanoyl-CoA <=> 3-Oxotetradecanoyl-CoA. (S)-3-Hydroxytetradecanoyl-CoA + NAD+ <=> 3-Oxotetradecanoyl-CoA + NADH (R04739, EC 1.1.1.35). Catalysed by 3-hydroxyacyl-CoA dehydrogenase / enoyl-CoA hydratase / 3-hydroxybutyryl-CoA epimerase: fadJ; 3-hydroxyacyl-CoA dehydrogenase / enoyl-CoA hydratase / 3-hydroxybutyryl-CoA epimerase / enoyl-CoA isomerase: fadB.
8. 3-Oxotetradecanoyl-CoA <=> Lauroyl-CoA + Acetyl-CoA. Lauroyl-CoA + Acetyl-CoA <=> CoA + 3-Oxotetradecanoyl-CoA (R03858, EC 2.3.1.16). Catalysed by acetyl-CoA acyltransferase: fadI_2, fadA.
9. Lauroyl-CoA => 2-trans-Dodecenoyl-CoA. Lauroyl-CoA + FAD <=> 2-trans-Dodecenoyl-CoA + FADH2 (R03857, EC 1.3.99.-). Catalysed by acyl-CoA dehydrogenase: NCTC13098_06008.
10. 2-trans-Dodecenoyl-CoA <=> (S)-3-Hydroxydodecanoyl-CoA. (S)-3-Hydroxydodecanoyl-CoA <=> 2-trans-Dodecenoyl-CoA + H2O (R04170, EC 4.2.1.17). Catalysed by enoyl-CoA hydratase: echA8; 3-hydroxyacyl-CoA dehydrogenase / enoyl-CoA hydratase / 3-hydroxybutyryl-CoA epimerase: fadJ; 3-hydroxyacyl-CoA dehydrogenase / enoyl-CoA hydratase / 3-hydroxybutyryl-CoA epimerase / enoyl-CoA isomerase: fadB.
11. (S)-3-Hydroxydodecanoyl-CoA <=> 3-Oxododecanoyl-CoA. (S)-3-Hydroxydodecanoyl-CoA + NAD+ <=> 3-Oxododecanoyl-CoA + NADH + H+ (R04741, EC 1.1.1.35). Catalysed by 3-hydroxyacyl-CoA dehydrogenase / enoyl-CoA hydratase / 3-hydroxybutyryl-CoA epimerase: fadJ; 3-hydroxyacyl-CoA dehydrogenase / enoyl-CoA hydratase / 3-hydroxybutyryl-CoA epimerase / enoyl-CoA isomerase: fadB.
12. 3-Oxododecanoyl-CoA <=> Decanoyl-CoA + Acetyl-CoA. Decanoyl-CoA + Acetyl-CoA <=> CoA + 3-Oxododecanoyl-CoA (R04742, EC 2.3.1.16). Catalysed by acetyl-CoA acyltransferase: fadI_2, fadA.
13. Decanoyl-CoA => trans-Dec-2-enoyl-CoA. Decanoyl-CoA + FAD <=> trans-Dec-2-enoyl-CoA + FADH2 (R04754, EC 1.3.99.-). Catalysed by acyl-CoA dehydrogenase: NCTC13098_06008.
14. trans-Dec-2-enoyl-CoA <=> (S)-Hydroxydecanoyl-CoA. (S)-Hydroxydecanoyl-CoA <=> trans-Dec-2-enoyl-CoA + H2O (R04744, EC 4.2.1.17). Catalysed by enoyl-CoA hydratase: echA8; 3-hydroxyacyl-CoA dehydrogenase / enoyl-CoA hydratase / 3-hydroxybutyryl-CoA epimerase: fadJ; 3-hydroxyacyl-CoA dehydrogenase / enoyl-CoA hydratase / 3-hydroxybutyryl-CoA epimerase / enoyl-CoA isomerase: fadB.
15. (S)-Hydroxydecanoyl-CoA <=> 3-Oxodecanoyl-CoA. Reaction R04743. No gene is listed for this step.
16. 3-Oxodecanoyl-CoA <=> Octanoyl-CoA + Acetyl-CoA. Octanoyl-CoA + Acetyl-CoA <=> CoA + 3-Oxodecanoyl-CoA (R03778, EC 2.3.1.16). Catalysed by acetyl-CoA acyltransferase: fadI_2, fadA.
17. Octanoyl-CoA => trans-Oct-2-enoyl-CoA. Octanoyl-CoA + FAD <=> trans-Oct-2-enoyl-CoA + FADH2 (R03777, EC 1.3.99.-). Catalysed by acyl-CoA dehydrogenase: NCTC13098_06008.
18. trans-Oct-2-enoyl-CoA <=> (S)-3-Hydroxyoctanoyl-CoA. (S)-3-Hydroxyoctanoyl-CoA <=> trans-Oct-2-enoyl-CoA + H2O (R04746, EC 4.2.1.17). Catalysed by enoyl-CoA hydratase: echA8; 3-hydroxyacyl-CoA dehydrogenase / enoyl-CoA hydratase / 3-hydroxybutyryl-CoA epimerase: fadJ; 3-hydroxyacyl-CoA dehydrogenase / enoyl-CoA hydratase / 3-hydroxybutyryl-CoA epimerase / enoyl-CoA isomerase: fadB.
19. (S)-3-Hydroxyoctanoyl-CoA <=> 3-Oxooctanoyl-CoA. (S)-3-Hydroxyoctanoyl-CoA + NAD+ <=> 3-Oxooctanoyl-CoA + NADH + H+ (R04745, EC 1.1.1.35). Catalysed by 3-hydroxyacyl-CoA dehydrogenase / enoyl-CoA hydratase / 3-hydroxybutyryl-CoA epimerase: fadJ; 3-hydroxyacyl-CoA dehydrogenase / enoyl-CoA hydratase / 3-hydroxybutyryl-CoA epimerase / enoyl-CoA isomerase: fadB.
20. 3-Oxooctanoyl-CoA <=> Hexanoyl-CoA + Acetyl-CoA. Hexanoyl-CoA + Acetyl-CoA <=> CoA + 3-Oxooctanoyl-CoA (R04747, EC 2.3.1.16). Catalysed by acetyl-CoA acyltransferase: fadI_2, fadA.
21. Hexanoyl-CoA => trans-Hex-2-enoyl-CoA. Hexanoyl-CoA + FAD <=> trans-Hex-2-enoyl-CoA + FADH2 (R04751, EC 1.3.99.-). Catalysed by acyl-CoA dehydrogenase: NCTC13098_06008.
22. trans-Hex-2-enoyl-CoA <=> (S)-Hydroxyhexanoyl-CoA. (S)-Hydroxyhexanoyl-CoA <=> trans-Hex-2-enoyl-CoA + H2O (R04749, EC 4.2.1.17). Catalysed by enoyl-CoA hydratase: echA8; 3-hydroxyacyl-CoA dehydrogenase / enoyl-CoA hydratase / 3-hydroxybutyryl-CoA epimerase: fadJ; 3-hydroxyacyl-CoA dehydrogenase / enoyl-CoA hydratase / 3-hydroxybutyryl-CoA epimerase / enoyl-CoA isomerase: fadB.
23. (S)-Hydroxyhexanoyl-CoA <=> 3-Oxohexanoyl-CoA. (S)-Hydroxyhexanoyl-CoA + NAD+ <=> 3-Oxohexanoyl-CoA + NADH + H+ (R04748, EC 1.1.1.35). Catalysed by 3-hydroxyacyl-CoA dehydrogenase / enoyl-CoA hydratase / 3-hydroxybutyryl-CoA epimerase: fadJ; 3-hydroxyacyl-CoA dehydrogenase / enoyl-CoA hydratase / 3-hydroxybutyryl-CoA epimerase / enoyl-CoA isomerase: fadB.
24. 3-Oxohexanoyl-CoA <=> Butanoyl-CoA + Acetyl-CoA. Acetyl-CoA + Butanoyl-CoA <=> CoA + 3-Oxohexanoyl-CoA (R01177, EC 2.3.1.16, 2.3.1.9). Catalysed by acetyl-CoA C-acetyltransferase: thlA_2 (NCTC13098_01248); acetyl-CoA acyltransferase: fadI_2, fadA.
25. Butanoyl-CoA <=> Crotonoyl-CoA. Butanoyl-CoA + FAD <=> FADH2 + Crotonoyl-CoA (R01175, EC 1.3.99.-). Catalysed by acyl-CoA dehydrogenase: NCTC13098_06008.
26. Crotonoyl-CoA <=> (S)-3-Hydroxybutanoyl-CoA. (S)-3-Hydroxybutanoyl-CoA <=> Crotonoyl-CoA + H2O (R03026, EC 4.2.1.17). Catalysed by enoyl-CoA hydratase: echA8; 3-hydroxyacyl-CoA dehydrogenase / enoyl-CoA hydratase / 3-hydroxybutyryl-CoA epimerase: fadJ; 3-hydroxyacyl-CoA dehydrogenase / enoyl-CoA hydratase / 3-hydroxybutyryl-CoA epimerase / enoyl-CoA isomerase: fadB.
27. (S)-3-Hydroxybutanoyl-CoA <=> Acetoacetyl-CoA. (S)-3-Hydroxybutanoyl-CoA + NAD+ <=> Acetoacetyl-CoA + NADH + H+ (R01975, EC 1.1.1.35). Catalysed by 3-hydroxyacyl-CoA dehydrogenase / enoyl-CoA hydratase / 3-hydroxybutyryl-CoA epimerase: fadJ; 3-hydroxyacyl-CoA dehydrogenase / enoyl-CoA hydratase / 3-hydroxybutyryl-CoA epimerase / enoyl-CoA isomerase: fadB.
28. Acetoacetyl-CoA <=> Acetyl-CoA. 2 Acetyl-CoA <=> CoA + Acetoacetyl-CoA (R00238, EC 2.3.1.16, 2.3.1.9). Catalysed by acetyl-CoA C-acetyltransferase: thlA_2; acetyl-CoA acyltransferase: fadI_2, fadA.

## Reaction sequence 3 (genes listed for only part of it)
1. Acetyl-CoA => Malonyl-CoA. ATP + Acetyl-CoA + HCO3- <=> ADP + Orthophosphate + Malonyl-CoA (R00742, EC 6.4.1.2). Catalysed by acetyl-CoA carboxylase, biotin carboxylase subunit: accC (NCTC13098_00604); acetyl-CoA carboxylase carboxyl transferase subunit alpha: accA (NCTC13098_06063); acetyl-CoA carboxylase carboxyl transferase subunit beta: accD_1 (NCTC13098_01937); acetyl-CoA carboxylase biotin carboxyl carrier protein: accB (NCTC13098_00605).
2. Malonyl-CoA => Malonyl-[acyl-carrier protein]. Malonyl-CoA + Acyl-carrier protein <=> CoA + Malonyl-[acyl-carrier protein] (R01626, EC 2.3.1.39). Catalysed by [acyl-carrier-protein] S-malonyltransferase: fabD_2 (NCTC13098_04455).
3. From the substrate of step 1: Acetyl-CoA => Acetyl-[acyl-carrier protein]. Reaction R01624. No gene is listed for this step.
4. Acetyl-[acyl-carrier protein] + Malonyl-[acyl-carrier protein] => Acetoacetyl-[acp]. Reaction R04355 (fabF_2, fabB_1, fabF_1, fabF_3), as in step 1 of reaction sequence 1.
* Alternative to steps 3-4: Acetyl-CoA + Malonyl-[acyl-carrier protein] => Acetoacetyl-[acp]. Acetyl-CoA + Malonyl-[acyl-carrier protein] <=> Acetoacetyl-[acp] + CoA + CO2 (R10707, EC 2.3.1.180). Catalysed by 3-oxoacyl-[acyl-carrier-protein] synthase III: fabH (NCTC13098_04456).

## Further reactions
* Hexadecanoyl-[acp] => 3-Oxostearoyl-[acp]. Hexadecanoyl-[acp] + Malonyl-[acyl-carrier protein] <=> 3-Oxostearoyl-[acp] + Acyl-carrier protein + CO2 (R07762, EC 2.3.1.179, 2.3.1.41). Catalysed by 3-oxoacyl-[acyl-carrier-protein] synthase I: fabF_2, fabB_1; 3-oxoacyl-[acyl-carrier-protein] synthase II: fabF_1, fabF_3.
* 3-Oxostearoyl-[acp] => (3R)-3-Hydroxyoctadecanoyl-[acyl-carrier protein]. 3-Oxostearoyl-[acp] + NADPH + H+ <=> (3R)-3-Hydroxyoctadecanoyl-[acyl-carrier protein] + NADP+ (R07763, EC 1.1.1.100). Catalysed by 3-oxoacyl-[acyl-carrier protein] reductase: fabG_2, fabG_7, fabG_11, fabG_14, fabG_16.
* (3R)-3-Hydroxyoctadecanoyl-[acyl-carrier protein] => (2E)-Octadecenoyl-[acp]. (3R)-3-Hydroxyoctadecanoyl-[acyl-carrier protein] <=> (2E)-Octadecenoyl-[acp] + H2O (R07764, EC 2.3.1.-, 4.2.1.-). Catalysed by 3-hydroxyacyl-[acyl-carrier-protein] dehydratase: fabZ.
* (2E)-Octadecenoyl-[acp] => Octadecanoyl-[acyl-carrier protein]. (2E)-Octadecenoyl-[acp] + NADH + H+ <=> Octadecanoyl-[acyl-carrier protein] + NAD+ (R07765, EC 1.3.1.9). Catalysed by enoyl-[acyl-carrier protein] reductase I: fabI.

Name of this pathway: Fatty acid metabolism - Klebsiella terrigena
KEGG pathway rtg01212
Class: Pathway map

## Modules complete in this genome
* Fatty acid biosynthesis, initiation (M00082)
* Fatty acid biosynthesis, elongation (M00083)
* beta-Oxidation (M00087)

## Related pathways
* Citrate cycle (TCA cycle)
